Lysine biosynthesis in Rubrivivax gelatinosus IL144
Subsystem of KBase model GCF_000284255.1, a genome-scale metabolic model of Rubrivivax gelatinosus IL144. It holds 10 reactions and 7 genes.
The model file names no subsystems; reactions are grouped by the subsystem or pathway that their identifiers have in BiGG, VMH, KEGG or MetaCyc, so a group may be only a fragment of its pathway.

- H2O + N-acetyl-LL-2,6-diaminopimelate <=> Acetate + LL-2,6-Diaminopimelate in the cytosol. N6-Acetyl-LL-2,6-diaminoheptanedioate amidohydrolase (EC 3.5.1.47), encoded by RGE_RS04895.
- LL-2,6-Diaminopimelate <=> meso-2,6-Diaminopimelate in the cytosol. LL-2,6-Diaminoheptanedioate 2-epimerase (EC 5.1.1.7), encoded by RGE_RS02530.
- ATP + meso-2,6-Diaminopimelate + UDP-N-acetylmuramoyl-L-alanyl-D-glutamate => ADP + Phosphate + H+ + UDP-N-acetylmuramoyl-L-alanyl-D-gamma-glutamyl-meso-2-6-diaminopimelate in the cytosol. UDP-N-acetylmuramoyl-L-alanyl-D-glutamate:(L)-meso-2,6-diaminoheptanedioate gamma-ligase (ADP-forming) (EC 6.3.2.13), encoded by RGE_RS04660.
- ATP + Ala-Ala + UDP-N-acetylmuramoyl-L-alanyl-D-gamma-glutamyl-meso-2-6-diaminopimelate => ADP + Phosphate + H+ + UDP-N-acetylmuramoyl-L-alanyl-D-glutamyl-6-carboxy-L-lysyl-D-alanyl- D-alanine in the cytosol. UDP-N-acetylmuramoyl-L-alanyl-D-glutamyl-meso-2,6-diaminoheptanedioate:D-alanyl-D-alanine ligase(ADP-forming) (EC 6.3.2.10, 6.3.2.15), no gene assigned.
- H+ + meso-2,6-Diaminopimelate => CO2 + L-Lysine in the cytosol. meso-2,6-diaminoheptanedioate carboxy-lyase (L-lysine-forming) (EC 4.1.1.20), encoded by RGE_RS03990.
- H2O + N-Succinyl-L-2,6-diaminopimelate <=> Succinate + LL-2,6-Diaminopimelate in the cytosol. N-Succinyl-LL-2,6-diaminoheptanedioate amidohydrolase (EC 3.5.1.18), encoded by RGE_RS11710.
- L-2-Amino-6-oxopimelate => H2O + H+ + tetrahydrodipicolinate in the cytosol. rxn03012 (EC 3.5.99.-), no gene assigned.
- CoA + N-Succinyl-L-2-amino-6-oxopimelate => H2O + Succinyl-CoA + tetrahydrodipicolinate in the cytosol. Succinyl-CoA:2,3,4,5-tetrahydropyridine-2,6-dicarboxylate N-succinyltransferase (EC 2.3.1.117), encoded by RGE_RS11720.
- H2O + Acetyl-CoA + 2-Oxoglutarate => CoA + H+ + Homocitrate in the cytosol. acetyl-CoA:2-oxoglutarate C-acetyltransferase (thioester-hydrolysing, carboxymethyl forming) (EC 2.3.3.14, 4.1.3.21), encoded by RGE_RS21010.
- NADPH + H+ + Dihydrodipicolinate => NADP + tetrahydrodipicolinate in the cytosol. 2,3,4,5-Tetrahydrodipicolinate:NADP+ oxidoreductase (EC 1.3.1.26), no gene assigned.